bsubtilis (hollowjellyfish0405/GEM-Analysis-gapseq-AlphaGEM-Zebrafish): UDP-N-acetyl-alpha-D-mannosaminouronate biosynthesis
Organism: an organism or community that the file does not name
3 reactions and 1 gene.

- H2O + UDP-N-acetylglucosamine => UDP + N-Acetyl-D-mannosamine in the cytosol. UDP-N-acetyl-D-glucosamine 2-epimerase (EC 5.1.3.14), encoded by sp_P39131_P39131.
- UDP-N-acetylglucosamine <=> UDP-N-acetyl-D-mannosamine in the cytosol. UDP-N-acetyl-D-glucosamine 2-epimerase (EC 5.1.3.14), encoded by sp_P39131_P39131.
- H2O + UDP-N-acetyl-D-mannosamine => UDP + N-Acetyl-D-mannosamine in the cytosol. N-acetyl-D-mannosamine N-acetylmannosaminohydrolase (EC 5.1.3.14), encoded by sp_P39131_P39131.